Pathway: Taurine and hypotaurine metabolism - Aeromonas hydrophila AL06-06
KEGG pathway ahh00430
Organism: Aeromonas hydrophila AL06-06 (Prokaryotes > Bacteria > other Gammaproteobacteria > Aeromonas)
Genes are placed on KEGG's reference pathway by orthology. The organism may not use every step.
Only part of this genome's gene assignments is listed here.
Class: Metabolism > Metabolism of other amino acids

Phosphate acetyltransferase-acetate kinase pathway, acetyl-CoA => acetate (module M00579, complete in this genome)
1. Acetyl-CoA <=> Acetyl phosphate. Acetyl-CoA + Orthophosphate <=> CoA + Acetyl phosphate (R00230, EC 2.3.1.8). Catalysed by phosphate acetyltransferase: RY45_04945.
2. Acetyl phosphate <=> Acetate. ATP + Acetate <=> ADP + Acetyl phosphate (R00315, EC 2.7.2.1). Catalysed by acetate kinase: RY45_04950, RY45_18415.

Further reactions
  L-Cysteate => Taurine. L-Cysteate <=> Taurine + CO2 (R01682, EC 4.1.1.15). Catalysed by glutamate decarboxylase: RY45_17965.
  L-Glutamate => 2-Oxoglutarate. L-Glutamate + NAD+ + H2O <=> 2-Oxoglutarate + Ammonia + NADH + H+ (R00243, EC 1.4.1.2). Catalysed by glutamate dehydrogenase: RY45_11425.
  Taurine => 5-L-Glutamyl-taurine. (5-L-Glutamyl)-peptide + Taurine <=> Peptide + 5-L-Glutamyl-taurine (R01687, EC 2.3.2.2). Catalysed by gamma-glutamyltranspeptidase / glutathione hydrolase: RY45_15740.
  L-Alanine <=> Pyruvate. L-Alanine + NAD+ + H2O <=> Pyruvate + Ammonia + NADH + H+ (R00396, EC 1.4.1.1). Catalysed by alanine dehydrogenase: RY45_01520.
  3-Sulfino-L-alanine => Hypotaurine. 3-Sulfino-L-alanine <=> Hypotaurine + CO2 (R02466, EC 4.1.1.15). Catalysed by glutamate decarboxylase: RY45_17965.

Modules complete in this genome
  Phosphate acetyltransferase-acetate kinase pathway, acetyl-CoA => acetate (M00579)
